jmc_EC_iJO_KO (jeremymchacon/comets_protocols): Reactions with no subsystem
Organism: an organism or community that the file does not name
10 reactions.

1. Ec_biomass_iJO1366_core_53p95M
   0.000223 2-Octaprenyl-6-hydroxyphenol [cytosol] + 0.019456 KDO(2)-lipid IV(A) [extracellular space] + 0.013894 Two disacharide linked murein units, pentapeptide crosslinked tetrapeptide (A2pm->D-ala) (middle of chain) [periplasm] + 0.000223 10-Formyltetrahydrofolate [cytosol] + 2.6e-05 [2Fe-2S] iron-sulfur cluster [cytosol] + 0.00026 [4Fe-4S] iron-sulfur cluster [cytosol] + 0.513689 ala-L [cytosol] + 0.000223 S-Adenosyl-L-methionine [cytosol] + 0.295792 arg-L [cytosol] + 0.241055 asn-L [cytosol] + 0.241055 asp-L [cytosol] + 54.1248 ATP C10H12N5O13P3 [cytosol] + 0.000122 Bis-molybdopterin guanine dinucleotide [cytosol] + 2e-06 Biotin [cytosol] + 0.005205 Calcium [cytosol] + 0.005205 Chloride [cytosol] + 0.000576 CoA [cytosol] + 2.5e-05 Co2+ [cytosol] + 0.133508 CTP C9H12N3O14P3 [cytosol] + 0.000709 Copper [cytosol] + 0.09158 cys-L [cytosol] + 0.026166 DATP C10H12N5O12P3 [cytosol] + 0.027017 DCTP C9H12N3O13P3 [cytosol] + 0.027017 DGTP C10H12N5O13P3 [cytosol] + 0.026166 DTTP C10H13N2O14P3 [cytosol] + 0.000223 FAD [cytosol] + 0.006715 Fe2+ [cytosol] + 0.007808 Iron (Fe3+) [cytosol] + 0.26316 gln-L [cytosol] + 0.26316 glu-L [cytosol] + 0.612638 Glycine [cytosol] + 0.215096 GTP C10H12N5O14P3 [cytosol] + 48.6015 H2O [cytosol] + 0.094738 his-L [cytosol] + 0.290529 ile-L [cytosol] + 0.195193 Potassium [cytosol] + 0.450531 leu-L [cytosol] + 0.343161 lys-L [cytosol] + 0.153686 met-L [cytosol] + 0.008675 Magnesium [cytosol] + 0.000223 5,10-Methylenetetrahydrofolate [cytosol] + 0.000691 Manganese [cytosol] + 7e-06 Molybdate [cytosol] + 0.001831 NAD+ [cytosol] + 0.000447 NADP+ [cytosol] + 0.013013 Ammonium [cytosol] + 0.000323 Nickel [cytosol] + 0.017868 Phosphatidylethanolamine (dihexadecanoyl, n-C16:0) [cytosol] + 0.054154 Phosphatidylethanolamine (dihexadec-9enoyl, n-C16:1) [cytosol] + 0.185265 phe-L [cytosol] + 0.000223 Protoheme C34H30FeN4O4 [cytosol] + 0.221055 pro-L [cytosol] + 0.000223 Pyridoxal 5'-phosphate [cytosol] + 0.000223 Riboflavin C17H20N4O6 [cytosol] + 0.215792 ser-L [cytosol] + 0.000223 Siroheme C42H36FeN4O16 [cytosol] + 0.004338 Sulfate [cytosol] + 0.000223 5,6,7,8-Tetrahydrofolate [cytosol] + 0.000223 Thiamine diphosphate [cytosol] + 0.253687 thr-L [cytosol] + 0.056843 trp-L [cytosol] + 0.137896 tyr-L [cytosol] + 5.5e-05 Undecaprenyl diphosphate [cytosol] + 0.144104 UTP C9H11N2O15P3 [cytosol] + 0.423162 val-L [cytosol] + 0.000341 Zinc [cytosol] + 0.045946 Phosphatidylethanolamine (dihexadecanoyl, n-C16:0) [periplasm] + 0.02106 Phosphatidylethanolamine (dihexadec-9enoyl, n-C16:1) [periplasm] -> 53.95 ADP C10H12N5O10P2 [cytosol] + 53.95 H+ [cytosol] + 53.9457 Phosphate [cytosol] + 0.773903 Diphosphate [cytosol]

2. DsbD reductase (DSBDR)
   Fused thiol:disulfide interchange protein (oxidized) + Reduced thioredoxin -> Fused thiol:disulfide interchange protein (reduced) + Oxidized thioredoxin  (cytosol)

3. Glutaredoxin reductase (GRXR), EC 1.8.4.2
   Glutaredoxin (oxidized) + 2 Reduced glutathione -> Glutaredoxin (reduced) + Oxidized glutathione  (cytosol)

4. L-LACD2
   lac-L + Ubiquinone-8 -> Pyruvate + Ubiquinol-8  (cytosol)

5. L-LACD3
   lac-L + Menaquinone 8 -> Menaquinol 8 + Pyruvate  (cytosol)

6. Ec_biomass_iJO1366_WT_53p95M
   0.000223 10-Formyltetrahydrofolate [cytosol] + 0.000223 2-Demethylmenaquinol 8 [cytosol] + 2.5e-05 [2Fe-2S] iron-sulfur cluster [cytosol] + 0.000248 [4Fe-4S] iron-sulfur cluster [cytosol] + 0.000223 5-Methyltetrahydrofolate [cytosol] + 0.000279 Acetyl-CoA [cytosol] + 0.000223 Adenosylcobalamin [cytosol] + 0.499149 ala-L [cytosol] + 0.000223 S-Adenosyl-L-methionine [cytosol] + 0.28742 arg-L [cytosol] + 0.234232 asn-L [cytosol] + 0.234232 asp-L [cytosol] + 54.12 ATP C10H12N5O13P3 [cytosol] + 0.000116 Bis-molybdopterin guanine dinucleotide [cytosol] + 2e-06 Biotin [cytosol] + 0.004952 Calcium [cytosol] + 0.000223 Chorismate [cytosol] + 0.004952 Chloride [cytosol] + 0.000168 CoA [cytosol] + 2.4e-05 Co2+ [cytosol] + 0.129799 CTP C9H12N3O14P3 [cytosol] + 0.000674 Copper [cytosol] + 0.088988 cys-L [cytosol] + 0.024805 DATP C10H12N5O12P3 [cytosol] + 0.025612 DCTP C9H12N3O13P3 [cytosol] + 0.025612 DGTP C10H12N5O13P3 [cytosol] + 0.024805 DTTP C10H13N2O14P3 [cytosol] + 0.000223 Enterochelin [cytosol] + 0.000223 FAD [cytosol] + 0.006388 Fe2+ [cytosol] + 0.007428 Iron (Fe3+) [cytosol] + 0.255712 gln-L [cytosol] + 0.255712 glu-L [cytosol] + 0.595297 Glycine [cytosol] + 0.154187 Glycogen C6H10O5 [cytosol] + 0.000223 Reduced glutathione [cytosol] + 0.209121 GTP C10H12N5O14P3 [cytosol] + 48.7529 H2O [cytosol] + 0.000223 Heme O C49H56FeN4O5 [cytosol] + 0.092056 his-L [cytosol] + 0.282306 ile-L [cytosol] + 0.18569 Potassium [cytosol] + 0.437778 leu-L [cytosol] + 3e-06 Lipoate (protein bound) [cytosol] + 0.333448 lys-L [cytosol] + 3.1e-05 Malonyl CoA C24H33N7O19P3S [cytosol] + 0.149336 met-L [cytosol] + 0.008253 Magnesium [cytosol] + 0.000223 5,10-Methylenetetrahydrofolate [cytosol] + 0.000658 Manganese [cytosol] + 7e-06 Molybdate [cytosol] + 7e-06 Molybdopterin cytosine dinucleotide [cytosol] + 7e-06 Molybdopterin guanine dinucleotide [cytosol] + 0.000223 Menaquinol 8 [cytosol] + 0.001787 NAD+ [cytosol] + 4.5e-05 NADH [cytosol] + 0.000112 NADP+ [cytosol] + 0.000335 NADPH [cytosol] + 0.012379 Ammonium [cytosol] + 0.000307 Nickel [cytosol] + 0.012366 Phosphatidylethanolamine (dihexadecanoyl, n-C16:0) [cytosol] + 0.009618 Phosphatidylethanolamine (dihexadec-9enoyl, n-C16:1) [cytosol] + 0.004957 Phosphatidylethanolamine (dioctadec-11-enoyl, n-C18:1) [cytosol] + 0.005707 Phosphatidylglycerol (dihexadecanoyl, n-C16:0) [cytosol] + 0.004439 Phosphatidylglycerol (dihexadec-9-enoyl, n-C16:1) [cytosol] + 0.002288 Phosphatidylglycerol (dioctadec-11-enoyl, n-C18:1) [cytosol] + 0.180021 phe-L [cytosol] + 0.000223 Protoheme C34H30FeN4O4 [cytosol] + 0.214798 pro-L [cytosol] + 0.03327 Putrescine [cytosol] + 0.000223 Pyridoxal 5'-phosphate [cytosol] + 0.000223 Ubiquinol-8 [cytosol] + 0.000223 Riboflavin C17H20N4O6 [cytosol] + 0.209684 ser-L [cytosol] + 0.000223 Siroheme C42H36FeN4O16 [cytosol] + 0.004126 Sulfate [cytosol] + 0.006744 Spermidine [cytosol] + 9.8e-05 Succinyl-CoA [cytosol] + 0.000223 5,6,7,8-Tetrahydrofolate [cytosol] + 0.000223 Thiamine diphosphate [cytosol] + 0.246506 thr-L [cytosol] + 0.055234 trp-L [cytosol] + 0.133993 tyr-L [cytosol] + 5.5e-05 Undecaprenyl diphosphate [cytosol] + 0.140101 UTP C9H11N2O15P3 [cytosol] + 0.411184 val-L [cytosol] + 0.000324 Zinc [cytosol] + 0.008151 Core oligosaccharide lipid A [extracellular space] + 0.002944 Cardiolipin (tetrahexadecanoyl, n-C16:0) [periplasm] + 0.00229 Cardiolipin (tetrahexadec-9-enoyl, n-C16:1) [periplasm] + 0.00118 Cardiolipin (tetraoctadec-11-enoyl, n-C18:1) [periplasm] + 0.001345 Two linked disacharide tripeptide murein units (uncrosslinked, middle of chain) [periplasm] + 0.000605 Two disacharide linked murein units, tripeptide crosslinked tetrapeptide (A2pm->D-ala) (middle of chain) [periplasm] + 0.005381 Two linked disacharide tetrapeptide murein units (uncrosslinked, middle of chain) [periplasm] + 0.005448 Two disacharide linked murein units, tetrapeptide corsslinked tetrapeptide (A2pm->D-ala) (middle of chain) [periplasm] + 0.000673 Three disacharide linked murein units (tetrapeptide crosslinked tetrapeptide (A2pm->D-ala) & tetrapeptide corsslinked tetrapeptide (A2pm->D-ala)) (middle of chain) [periplasm] + 0.031798 Phosphatidylethanolamine (dihexadecanoyl, n-C16:0) [periplasm] + 0.024732 Phosphatidylethanolamine (dihexadec-9enoyl, n-C16:1) [periplasm] + 0.012747 Phosphatidylethanolamine (dioctadec-11-enoyl, n-C18:1) [periplasm] + 0.004892 Phosphatidylglycerol (dihexadecanoyl, n-C16:0) [periplasm] + 0.003805 Phosphatidylglycerol (dihexadec-9-enoyl, n-C16:1) [periplasm] + 0.001961 Phosphatidylglycerol (dioctadec-11-enoyl, n-C18:1) [periplasm] -> 53.95 ADP C10H12N5O10P2 [cytosol] + 53.95 H+ [cytosol] + 53.9459 Phosphate [cytosol] + 0.749831 Diphosphate [cytosol]

7. DsbC:glutathione thiotransferase (DSBCGT)
   Protein disulfide isomerase II (oxidized) + 2 Reduced glutathione -> Protein disulfide isomerase II (reduced) + Oxidized glutathione  (periplasm)

8. DsbG:glutathione thiotransferase (DSBGGT)
   Periplasmic disulfide isomerase/thiol-disulphide oxidase (oxidized) + 2 Reduced glutathione -> Periplasmic disulfide isomerase/thiol-disulphide oxidase (reduced) + Oxidized glutathione  (periplasm)

9. Superoxide dismutase (SPODMpp), EC 1.15.1.1
   2 H+ + 2 Superoxide anion -> Hydrogen peroxide + O2  (periplasm) Closed in the default model.

10. Phosphonate hydrogenase (periplasm) (PPTHpp)
   H2O + Phosphonate -> Hydrogen + Phosphate  (periplasm)